AGORA2 Salmonella enterica subsp enterica serovar Muenchen str 08 1125: Lysine metabolism
Organism: Salmonella enterica subsp enterica serovar Muenchen str 08 1125
20 reactions and 23 genes.

1. Lysine biosynthesis AAA pathway 2/AcetylCoA to Lysine
   N2-Acetyl-L-aminoadipyl-delta-phosphate + NADPH => N2-Acetyl-L-aminoadipate semialdehyde + NADP+ + phosphate  (cytosol)
   Genes: WP_001289141.1 or WP_023223052.1 or L098_RS06605

2. N2-(D-1-carboxylethyl)-L-lysine:NADP+ oxidoreductase (L-lysine-forming)
   H2O + Lysopine + NADP+ <=> H+ + L-lysine + NADPH + Pyruvate  (cytosol)
   Genes: L098_RS07545 or WP_000412193.1

3. Lysine 2,3-aminomutase (EC 5.4.3.2)
   L-lysine <=> (3S)-3,6-Diaminohexanoate  (cytosol)
   Genes: L098_RS10545

4. lysine decarboxylase, EC 4.1.1.18
   H+ + L-lysine => 1,5-Diaminopentane + CO2  (cytosol)
   Genes: (WP_000978691.1 or WP_001278580.1) or L098_RS04435 or L098_RS22535

5. Cadaverine aminotranferase
   1,5-Diaminopentane + 2-Oxoglutarate => L-glutamate + H2O + H+ + Piperideine  (cytosol)

6. 5-aminopentanoate:2-oxoglutarate aminotransferase, EC 2.6.1.48
   5-Aminopentanoate + 2-Oxoglutarate <=> L-glutamate + 5-Oxopentanoate  (cytosol)

7. succinyldiaminopimelate transaminase, EC 2.6.1.17
   2-Oxoglutarate + N-Succinyl-LL-2,6-diaminoheptanedioate <=> L-glutamate + N-Succinyl-2-L-amino-6-oxoheptanedioate  (cytosol)
   Genes: 1328334.3.3631_8.peg

8. glutarate-semialdehyde:NAD+ oxidoreductase, EC 1.2.1.20
   H2O + NAD+ + 5-Oxopentanoate <=> Glutarate + 2 H+ + NADH  (cytosol)

9. glutaryl-CoA synthetase, EC 6.2.1.6
   ATP + CoA + Glutarate => ADP + glutaryl-CoA(5-) + phosphate  (cytosol)

10. Piperideine dehydrogenase, EC 1.5.1
   2 H2O + NAD+ + Piperideine => 5-Aminopentanoate + H+ + NADH  (cytosol)

11. Lysine racemase
   L-lysine <=> D-lysine  (cytosol)
   Genes: L098_RS09500 or L098_RS04800

12. 4-hydroxy-tetrahydrodipicolinate synthase
   L-Aspartate 4-semialdehyde + Pyruvate <=> 4-hydroxy-tetrahydrodipicolinate + H2O + H+  (cytosol)
   Genes: 1328334.3.3462.peg

13. 4-hydroxy-tetrahydrodipicolinate reductase
   4-hydroxy-tetrahydrodipicolinate + H+ + NADH <=> H2O + NAD+ + 2,3,4,5-Tetrahydrodipicolinate  (cytosol)
   Genes: 1328334.3.4820.peg

14. tetrahydrodipicolinate succinylase, EC 2.3.1.117
   H2O + Succinyl-CoA + 2,3,4,5-Tetrahydrodipicolinate => CoA + N-Succinyl-2-L-amino-6-oxoheptanedioate  (cytosol)
   Genes: 1328334.3.4648.peg

15. N-acetyl-L,L-diaminopimelate deacetylase, EC 3.5.1.47
   H2O + N6-Acetyl-LL-2,6-diaminoheptanedioate <=> LL-2,6-Diaminoheptanedioate + Acetate  (cytosol)
   Genes: 1328334.3.1037_17.peg

16. diaminopimelate epimerase, EC 5.1.1.7
   LL-2,6-Diaminoheptanedioate <=> meso-2,6-Diaminoheptanedioate  (cytosol)
   Genes: WP_001160671.1 or L098_RS04975

17. diaminopimelate decarboxylase, EC 4.1.1.20
   meso-2,6-Diaminoheptanedioate + H+ => CO2 + L-lysine  (cytosol)
   Genes: 1328334.3.1997_21.peg or 1328334.3.4570_21.peg

18. HMR 6975, EC 2.1.1.43
   S-Adenosyl-L-methionine + Peptidyl-L-lysine => Protein N6-Methyl-L-Lysine + S-Adenosyl-L-homocysteine  (cytosol)
   Genes: L098_RS10070

19. S-Adenosyl-L-Methionine:Cytochrome-C-L-Lysine N6-Methyltransferase, EC 2.1.1.43
   Protein N6-Methyl-L-Lysine + S-Adenosyl-L-methionine => Protein N6,N6-dimethyl-L-lysine + S-Adenosyl-L-homocysteine  (cytosol)
   Genes: L098_RS10070

20. succinyl-diaminopimelate desuccinylase, EC 3.5.1.18
   H2O + N-Succinyl-LL-2,6-diaminoheptanedioate => LL-2,6-Diaminoheptanedioate + Succinate  (cytosol)
   Genes: 1328334.3.3455.peg

Genes: 1328334.3.4820.peg, 1328334.3.3462.peg, WP_001289141.1, WP_023223052.1, L098_RS06605, L098_RS07545, WP_000412193.1, 1328334.3.1037_17.peg, 1328334.3.1997_21.peg, 1328334.3.4570_21.peg, WP_001160671.1, L098_RS04975, L098_RS10070, L098_RS10545, WP_000978691.1, WP_001278580.1, L098_RS04435, L098_RS22535, L098_RS09500, L098_RS04800, 1328334.3.3455.peg, 1328334.3.3631_8.peg, 1328334.3.4648.peg